Galactose metabolism in Deinococcus deserti (strain VCD115 / DSM 17065 / LMG 22923)
Subsystem of Path2Models BMID000000140386, a genome-scale metabolic model of Deinococcus deserti (strain VCD115 / DSM 17065 / LMG 22923). It holds 17 reactions and 18 genes.
The model assigns no subsystems; reactions are grouped by the KEGG pathway of their KEGG reaction, so a group may be only a fragment of its pathway. Arrows are two-way because the pipeline did not curate directions.

- alpha-D-glucose 6-phosphate(2-) <-> alpha-D-glucose 1-phosphate(2-) in the intracellular. alpha-D-Glucose 1-phosphate 1,6-phosphomutase (EC 5.4.2.10, 5.4.2.2, 5.4.2.5, 5.4.2.6, 5.4.2.8), encoded by Deide_07380 or MetaCyc_GHOM_842_MONOMER. KEGG R00959.
- alpha-D-galactose 1-phosphate(2-) + UDP-D-glucose(2-) <-> alpha-D-glucose 1-phosphate(2-) + UDP-alpha-D-galactose in the intracellular. UDP-glucose:alpha-D-galactose-1-phosphate uridylyltransferase (EC 2.7.7.12), encoded by Deide_2p02220 or MetaCyc_GHOM_3513_MONOMER. KEGG R00955.
- UDP-D-glucose(2-) <-> UDP-alpha-D-galactose in the intracellular. UDP-glucose 4-epimerase (EC 5.1.3.2), encoded by Deide_01370 or MetaCyc_GHOM_156_MONOMER. KEGG R00291.
- H(+) + diphosphate(3-) + UDP-alpha-D-galactose <-> H(+) + UTP (3-) + alpha-D-galactose 1-phosphate(2-) in the intracellular. UTP:alpha-D-galactose-1-phosphate uridylyltransferase (EC 2.7.7.10), encoded by Deide_2p02220. KEGG R00502.
- H(+) + alpha-D-galactose 1-phosphate(2-) + ADP <-> ATP + D-galactopyranose in the intracellular. ATP:D-galactose 1-phosphotransferase (EC 2.7.1.6), encoded by Deide_2p02230. KEGG R01092.
- 2 H(+) + D-tagatose 1,6-bisphosphate + UDP <-> UTP (3-) + D-tagatofuranose 6-phosphate(2-) in the intracellular. UTP:D-Tagatose 6-phosphate 1-phosphotransferase (EC 2.7.1.11), encoded by Deide_14610. KEGG R03238.
- H(+) + D-tagatose 1,6-bisphosphate + ADP <-> ATP + D-tagatofuranose 6-phosphate(2-) in the intracellular. ATP:D-tagatose-6-phosphate 1-phosphotransferase (EC 2.7.1.11, 2.7.1.144, 2.7.1.145, 2.7.1.56), encoded by Deide_14610. KEGG R03236.
- 2 H(+) + D-tagatose 1,6-bisphosphate + CDP <-> CTP(3-) + D-tagatofuranose 6-phosphate(2-) in the intracellular. CTP:D-Tagatose 6-phosphate 1-phosphotransferase (EC 2.7.1.11), encoded by Deide_14610. KEGG R03237.
- 2 H(+) + D-tagatose 1,6-bisphosphate + IDP <-> ITP(3-) + D-tagatofuranose 6-phosphate(2-) in the intracellular. ITP:D-Tagatose 6-phosphate 1-phosphotransferase (EC 2.7.1.11), encoded by Deide_14610. KEGG R03239.
- UDP-alpha-D-galactose <-> UDP-alpha-D-galactofuranose in the intracellular. UDP-D-galactopyranose furanomutase (EC 5.4.99.9), encoded by MetaCyc_GHOM_3409_MONOMER. KEGG R00505.
- H(+) + alpha-D-glucose 6-phosphate(2-) + ADP <-> ATP + alpha-D-glucose in the intracellular. ATP:alpha-D-glucose 6-phosphotransferase (EC 2.7.1.1, 2.7.1.2), encoded by Deide_01030 or Deide_06630. KEGG R01786.
- H2O + alpha-D-glucose 6-phosphate(2-) <-> phosphate + alpha-D-glucose in the intracellular. alpha-D-Glucose 6-phosphate phosphohydrolase (EC 3.1.3.9), encoded by Deide_01030 or Deide_06630. KEGG R01788.
- sucrose + H2O <-> beta-D-fructofuranose + D-glucopyranose in the intracellular. sucrose glucohydrolase (EC 3.2.1.10, 3.2.1.20, 3.2.1.26, 3.2.1.48), encoded by Deide_08450 or Deide_12240 or Deide_2p01730. KEGG R00801, R06087.
- D-galactonate <-> 2-dehydro-3-deoxy-D-galactonate + H2O in the intracellular. D-Galactonate hydro-lyase (EC 4.2.1.6), encoded by Deide_1p01680 or MetaCyc_GHOM_3236_MONOMER. KEGG R03033.
- H(+) + ADP + 6-phosphonato-2-dehydro-3-deoxy-D-galactate(3-) <-> 2-dehydro-3-deoxy-D-galactonate + ATP in the intracellular. ATP:2-dehydro-3-deoxy-galactonokinase (EC 2.7.1.58), no gene assigned. KEGG R03387.
- pyruvate + D-glyceraldehyde 3-phosphate <-> 6-phosphonato-2-dehydro-3-deoxy-D-galactate(3-) in the intracellular. 2-dehydro-3-deoxy-D-galactonate-6-phosphate D-glyceraldehyde-3-phosphate-lyase (pyruvate-forming) (EC 4.1.2.21), encoded by MetaCyc_GHOM_3232_MONOMER. KEGG R01064.
- H2O + N-acetyl-D-galactosamine 6-phosphate <-> acetate + D-galactosamine 6-phosphate in the intracellular. N-acetyl-D-galactosamine 6-phosphate amidohydrolase (EC 3.5.1.25), encoded by MetaCyc_GHOM_2802_MONOMER. KEGG R05168.

Genes: Deide_07380, MetaCyc_GHOM_842_MONOMER, Deide_01030, Deide_06630, Deide_14610, Deide_08450, Deide_12240, Deide_2p01730, Deide_01370, MetaCyc_GHOM_156_MONOMER, Deide_2p02220, MetaCyc_GHOM_3513_MONOMER, Deide_2p02230, Deide_1p01680, MetaCyc_GHOM_3236_MONOMER, MetaCyc_GHOM_3409_MONOMER, MetaCyc_GHOM_3232_MONOMER, MetaCyc_GHOM_2802_MONOMER